Metabolic pathways - Campylobacter ornithocola (part 1 of 4)
KEGG pathway coj01100
Organism: Campylobacter ornithocola (Prokaryotes > Bacteria > Campylobacterota > Campylobacter)
The steps and any description are KEGG's general ones. This genome's genes are matched to them by orthology.
Class: Pathway map

Valine/isoleucine biosynthesis, pyruvate => valine / 2-oxobutanoate => isoleucine (module M00019, complete in this genome):
1. Pyruvate <=> (S)-2-Acetolactate. (S)-2-Acetolactate + CO2 <=> 2 Pyruvate (R00226, EC 2.2.1.6). Catalysed by acetolactate synthase I/II/III large subunit: ilvI (CORN_0912); acetolactate synthase I/III small subunit: ilvH (CORN_0911).
2. (S)-2-Acetolactate <=> 3-Hydroxy-3-methyl-2-oxobutanoic acid (R05071, EC 1.1.1.86). Catalysed by ketol-acid reductoisomerase: ilvC (CORN_1012).
3. 3-Hydroxy-3-methyl-2-oxobutanoic acid => (R)-2,3-Dihydroxy-3-methylbutanoate. (R)-2,3-Dihydroxy-3-methylbutanoate + NADP+ <=> 3-Hydroxy-3-methyl-2-oxobutanoic acid + NADPH + H+ (R04440, EC 1.1.1.86). Catalysed by ketol-acid reductoisomerase: ilvC.
- Alternative to steps 2-3: (S)-2-Acetolactate => (R)-2,3-Dihydroxy-3-methylbutanoate. (R)-2,3-Dihydroxy-3-methylbutanoate + NADP+ <=> (S)-2-Acetolactate + NADPH + H+ (R04439, EC 1.1.1.86). Catalysed by ketol-acid reductoisomerase: ilvC.
4. (R)-2,3-Dihydroxy-3-methylbutanoate <=> 3-Methyl-2-oxobutanoic acid. (R)-2,3-Dihydroxy-3-methylbutanoate <=> 3-Methyl-2-oxobutanoic acid + H2O (R04441, EC 4.2.1.9). Catalysed by dihydroxy-acid dehydratase: ilvD (CORN_1624).
5. 3-Methyl-2-oxobutanoic acid <=> L-Valine. L-Valine + 2-Oxoglutarate <=> 3-Methyl-2-oxobutanoic acid + L-Glutamate (R01214, EC 2.6.1.42). Catalysed by branched-chain amino acid aminotransferase: ilvE (CORN_1484).
6. New starting compound: 2-Oxobutanoate <=> (S)-2-Aceto-2-hydroxybutanoate. Pyruvate + 2-Oxobutanoate <=> (S)-2-Aceto-2-hydroxybutanoate + CO2 (R08648, EC 2.2.1.6). Catalysed by acetolactate synthase I/II/III large subunit: ilvI; acetolactate synthase I/III small subunit: ilvH.
7. (S)-2-Aceto-2-hydroxybutanoate <=> (R)-3-Hydroxy-3-methyl-2-oxopentanoate (R05069, EC 1.1.1.86). Catalysed by ketol-acid reductoisomerase: ilvC.
8. (R)-3-Hydroxy-3-methyl-2-oxopentanoate => (R)-2,3-Dihydroxy-3-methylpentanoate. (R)-2,3-Dihydroxy-3-methylpentanoate + NADP+ <=> (R)-3-Hydroxy-3-methyl-2-oxopentanoate + NADPH + H+ (R05068, EC 1.1.1.86). Catalysed by ketol-acid reductoisomerase: ilvC.
9. (R)-2,3-Dihydroxy-3-methylpentanoate <=> (S)-3-Methyl-2-oxopentanoic acid. (R)-2,3-Dihydroxy-3-methylpentanoate <=> (S)-3-Methyl-2-oxopentanoic acid + H2O (R05070, EC 4.2.1.9). Catalysed by dihydroxy-acid dehydratase: ilvD.
10. (S)-3-Methyl-2-oxopentanoic acid <=> L-Isoleucine. L-Isoleucine + 2-Oxoglutarate <=> (S)-3-Methyl-2-oxopentanoic acid + L-Glutamate (R02199, EC 2.6.1.42). Catalysed by branched-chain amino acid aminotransferase: ilvE.

Histidine biosynthesis, PRPP => histidine (module M00026, complete in this genome):
1. 5-Phospho-alpha-D-ribose 1-diphosphate <=> 1-(5-Phospho-D-ribosyl)-ATP. 1-(5-Phospho-D-ribosyl)-ATP + Diphosphate <=> ATP + 5-Phospho-alpha-D-ribose 1-diphosphate (R01071, EC 2.4.2.17). Catalysed by ATP phosphoribosyltransferase: hisG(L) (CORN_0101).
2. 1-(5-Phospho-D-ribosyl)-ATP <=> Phosphoribosyl-AMP. 1-(5-Phospho-D-ribosyl)-ATP + H2O <=> Phosphoribosyl-AMP + Diphosphate (R04035, EC 3.6.1.31). Catalysed by phosphoribosyl-AMP cyclohydrolase / phosphoribosyl-ATP pyrophosphohydrolase: hisIE (CORN_0110).
3. Phosphoribosyl-AMP <=> 5-(5-Phospho-D-ribosylaminoformimino)-1-(5-phosphoribosyl)-imidazole-4-carboxamide. Phosphoribosyl-AMP + H2O <=> 5-(5-Phospho-D-ribosylaminoformimino)-1-(5-phosphoribosyl)-imidazole-4-carboxamide (R04037, EC 3.5.4.19). Catalysed by phosphoribosyl-AMP cyclohydrolase / phosphoribosyl-ATP pyrophosphohydrolase: hisIE.
4. 5-(5-Phospho-D-ribosylaminoformimino)-1-(5-phosphoribosyl)-imidazole-4-carboxamide <=> N-(5'-Phospho-D-1'-ribulosylformimino)-5-amino-1-(5''-phospho-D-ribosyl)-4-imidazolecarboxamide (R04640, EC 5.3.1.16). Catalysed by phosphoribosylformimino-5-aminoimidazole carboxamide ribotide isomerase: hisA (CORN_0107).
5. N-(5'-Phospho-D-1'-ribulosylformimino)-5-amino-1-(5''-phospho-D-ribosyl)-4-imidazolecarboxamide <=> D-erythro-1-(Imidazol-4-yl)glycerol 3-phosphate. N-(5'-Phospho-D-1'-ribulosylformimino)-5-amino-1-(5''-phospho-D-ribosyl)-4-imidazolecarboxamide + L-Glutamine <=> D-erythro-1-(Imidazol-4-yl)glycerol 3-phosphate + 1-(5'-Phosphoribosyl)-5-amino-4-imidazolecarboxamide + L-Glutamate (R04558, EC 4.3.2.10). Catalysed by imidazole glycerol-phosphate synthase subunit HisF: hisF (CORN_0109), wbuZ (CORN_1402); imidazole glycerol-phosphate synthase subunit HisH: hisH (CORN_0106), wbuY (CORN_1403).
6. D-erythro-1-(Imidazol-4-yl)glycerol 3-phosphate <=> 3-(Imidazol-4-yl)-2-oxopropyl phosphate. D-erythro-1-(Imidazol-4-yl)glycerol 3-phosphate <=> 3-(Imidazol-4-yl)-2-oxopropyl phosphate + H2O (R03457, EC 4.2.1.19). Catalysed by imidazoleglycerol-phosphate dehydratase / histidinol-phosphatase: hisBJ (CORN_0103).
7. 3-(Imidazol-4-yl)-2-oxopropyl phosphate <=> L-Histidinol phosphate. L-Histidinol phosphate + 2-Oxoglutarate <=> 3-(Imidazol-4-yl)-2-oxopropyl phosphate + L-Glutamate (R03243, EC 2.6.1.9). Catalysed by histidinol-phosphate aminotransferase: hisC (CORN_1435).
8. L-Histidinol phosphate <=> L-Histidinol. L-Histidinol phosphate + H2O <=> L-Histidinol + Orthophosphate (R03013, EC 3.1.3.15). Catalysed by imidazoleglycerol-phosphate dehydratase / histidinol-phosphatase: hisBJ.
9. L-Histidinol <=> L-Histidinal. L-Histidinol + NAD+ <=> L-Histidinal + NADH + H+ (R03012, EC 1.1.1.23). Catalysed by histidinol dehydrogenase: hisD (CORN_0102).
10. L-Histidinal <=> L-Histidine. L-Histidinal + H2O + NAD+ <=> L-Histidine + NADH + H+ (R01163, EC 1.1.1.23). Catalysed by histidinol dehydrogenase: hisD.

Heme biosynthesis, plants and bacteria, glutamate => heme (module M00121, complete in this genome):
1. L-Glutamate <=> L-Glutamyl-tRNA(Glu). tRNA(Glu) + L-Glutamate + ATP <=> L-Glutamyl-tRNA(Glu) + Diphosphate + AMP (R05578, EC 6.1.1.17, 6.1.1.24). Catalysed by glutamyl-tRNA synthetase: gltX2 (CORN_1365); nondiscriminating glutamyl-tRNA synthetase: gltX1 (CORN_0807).
2. L-Glutamyl-tRNA(Glu) <=> (S)-4-Amino-5-oxopentanoate. L-Glutamyl-tRNA(Glu) + NADPH + H+ <=> (S)-4-Amino-5-oxopentanoate + tRNA(Glu) + NADP+ (R04109, EC 1.2.1.70). Catalysed by glutamyl-tRNA reductase: hemA (CORN_0869).
3. (S)-4-Amino-5-oxopentanoate <=> 5-Aminolevulinate. 5-Aminolevulinate <=> (S)-4-Amino-5-oxopentanoate (R02272, EC 5.4.3.8). Catalysed by glutamate-1-semialdehyde 2,1-aminomutase: hemL (CORN_0601).
4. 5-Aminolevulinate <=> Porphobilinogen. 2 5-Aminolevulinate <=> Porphobilinogen + 2 H2O (R00036, EC 4.2.1.24). Catalysed by porphobilinogen synthase: hemB (CORN_1200).
5. Porphobilinogen <=> Hydroxymethylbilane. 4 Porphobilinogen + H2O <=> Hydroxymethylbilane + 4 Ammonia (R00084, EC 2.5.1.61). Catalysed by hydroxymethylbilane synthase: hemC (CORN_0866).
6. Hydroxymethylbilane <=> Uroporphyrinogen III. Hydroxymethylbilane <=> Uroporphyrinogen III + H2O (R03165, EC 4.2.1.75). Catalysed by uroporphyrinogen-III synthase: hemD (CORN_1191).
7. Uroporphyrinogen III <=> Coproporphyrinogen III. Uroporphyrinogen III <=> Coproporphyrinogen III + 4 CO2 (R03197, EC 4.1.1.37). Catalysed by uroporphyrinogen decarboxylase: hemE (CORN_0551).
8. Coproporphyrinogen III <=> Protoporphyrinogen IX. Coproporphyrinogen III + 2 S-Adenosyl-L-methionine <=> Protoporphyrinogen IX + 2 CO2 + 2 L-Methionine + 2 5'-Deoxyadenosine (R06895, EC 1.3.98.3). Catalysed by oxygen-independent coproporphyrinogen III oxidase: hemN2 (CORN_1202).
9. Protoporphyrinogen IX <=> Protoporphyrin. Protoporphyrinogen IX + 3 Acceptor <=> Protoporphyrin + 3 Reduced acceptor (R12605, EC 1.3.99.-). Catalysed by protoporphyrinogen IX oxidase: CORN_1646.
10. Protoporphyrin <=> Heme. Protoporphyrin + Fe2+ <=> Heme + 2 H+ (R00310, EC 4.98.1.1). Catalysed by protoporphyrin/coproporphyrin ferrochelatase: hemH (CORN_1136).

Deoxyribonucleotide biosynthesis, ADP/GDP/CDP/UDP => dATP/dGTP/dCTP/dUTP (module M00053, complete in this genome):
1. ADP <=> dADP. dADP + Thioredoxin disulfide + H2O <=> Thioredoxin + ADP (R02017, EC 1.17.4.1). Catalysed by ribonucleoside-diphosphate reductase alpha chain: nrdA (CORN_0029); ribonucleoside-diphosphate reductase beta chain: nrdB (CORN_1585).
2. dADP <=> dATP. ATP + dADP <=> ADP + dATP (R01137, EC 2.7.4.6). Catalysed by nucleoside-diphosphate kinase: ndk (CORN_1411).
3. New starting compound: GDP <=> dGDP. dGDP + Thioredoxin disulfide + H2O <=> GDP + Thioredoxin (R02019, EC 1.17.4.1). Catalysed by ribonucleoside-diphosphate reductase alpha chain: nrdA; ribonucleoside-diphosphate reductase beta chain: nrdB.
4. dGDP <=> dGTP. ATP + dGDP <=> ADP + dGTP (R01857, EC 2.7.4.6). Catalysed by nucleoside-diphosphate kinase: ndk.
5. New starting compound: CDP <=> dCDP. dCDP + Thioredoxin disulfide + H2O <=> Thioredoxin + CDP (R02024, EC 1.17.4.1). Catalysed by ribonucleoside-diphosphate reductase alpha chain: nrdA; ribonucleoside-diphosphate reductase beta chain: nrdB.
6. dCDP <=> dCTP. ATP + dCDP <=> ADP + dCTP (R02326, EC 2.7.4.6). Catalysed by nucleoside-diphosphate kinase: ndk.
7. New starting compound: UDP <=> dUDP. dUDP + Thioredoxin disulfide + H2O <=> Thioredoxin + UDP (R02018, EC 1.17.4.1). Catalysed by ribonucleoside-diphosphate reductase alpha chain: nrdA; ribonucleoside-diphosphate reductase beta chain: nrdB.
8. dUDP <=> dUTP. ATP + dUDP <=> ADP + dUTP (R02331, EC 2.7.4.6). Catalysed by nucleoside-diphosphate kinase: ndk.

Gluconeogenesis, oxaloacetate => fructose-6P (module M00003, complete in this genome):
1. Oxaloacetate <=> Phosphoenolpyruvate. ATP + Oxaloacetate <=> ADP + Phosphoenolpyruvate + CO2 (R00341, EC 4.1.1.49). Catalysed by phosphoenolpyruvate carboxykinase (ATP): pckA (CORN_1268).
2. Phosphoenolpyruvate <=> 2-Phospho-D-glycerate. 2-Phospho-D-glycerate <=> Phosphoenolpyruvate + H2O (R00658, EC 4.2.1.11). Catalysed by enolase 1/2/3: eno (CORN_0156).
3. 2-Phospho-D-glycerate <=> 3-Phospho-D-glycerate (R01518, EC 5.4.2.12). Catalysed by 2,3-bisphosphoglycerate-independent phosphoglycerate mutase: pgm (CORN_0276).
4. 3-Phospho-D-glycerate <=> 3-Phospho-D-glyceroyl phosphate. ATP + 3-Phospho-D-glycerate <=> ADP + 3-Phospho-D-glyceroyl phosphate (R01512, EC 2.7.2.3). Catalysed by phosphoglycerate kinase: pgk (CORN_0423).
5. 3-Phospho-D-glyceroyl phosphate <=> D-Glyceraldehyde 3-phosphate. D-Glyceraldehyde 3-phosphate + Orthophosphate + NAD+ <=> 3-Phospho-D-glyceroyl phosphate + NADH + H+ (R01061, EC 1.2.1.12). Catalysed by glyceraldehyde 3-phosphate dehydrogenase (phosphorylating): gapA (CORN_0424).
6. D-Glyceraldehyde 3-phosphate <=> Glycerone phosphate (R01015, EC 5.3.1.1). Catalysed by triosephosphate isomerase (TIM): tpiA (CORN_0422).
7. Glycerone phosphate + D-Glyceraldehyde 3-phosphate <=> D-Fructose 1,6-bisphosphate. D-Fructose 1,6-bisphosphate <=> Glycerone phosphate + D-Glyceraldehyde 3-phosphate (R01068, EC 4.1.2.13). Catalysed by fructose-bisphosphate aldolase, class II: fbaA (CORN_0976).
8. D-Fructose 1,6-bisphosphate <=> D-Fructose 6-phosphate. D-Fructose 1,6-bisphosphate + H2O <=> D-Fructose 6-phosphate + Orthophosphate (R00762, EC 3.1.3.11). Catalysed by fructose-1,6-bisphosphatase I: fbp (CORN_0811).

PreQ1 biosynthesis, GTP => 7-Aminomethyl-7-deazaguanine (module M00988, complete in this genome):
1. GTP <=> Formamidopyrimidine nucleoside triphosphate. GTP + H2O <=> Formamidopyrimidine nucleoside triphosphate (R00428, EC 3.5.4.16). Catalysed by GTP cyclohydrolase IA: folE (CORN_1554); GTP cyclohydrolase I: CORN_1067.
2. Formamidopyrimidine nucleoside triphosphate <=> 2,5-Diaminopyrimidine nucleoside triphosphate. Formamidopyrimidine nucleoside triphosphate + H2O <=> 2,5-Diaminopyrimidine nucleoside triphosphate + Formate (R05046, EC 3.5.4.16). Catalysed by GTP cyclohydrolase IA: folE; GTP cyclohydrolase I: CORN_1067.
3. 2,5-Diaminopyrimidine nucleoside triphosphate <=> 2,5-Diamino-6-(5'-triphosphoryl-3',4'-trihydroxy-2'-oxopentyl)-amino-4-oxopyrimidine (R05048, EC 3.5.4.16). Catalysed by GTP cyclohydrolase IA: folE; GTP cyclohydrolase I: CORN_1067.
4. 2,5-Diamino-6-(5'-triphosphoryl-3',4'-trihydroxy-2'-oxopentyl)-amino-4-oxopyrimidine <=> 7,8-Dihydroneopterin 3'-triphosphate. 7,8-Dihydroneopterin 3'-triphosphate + H2O <=> 2,5-Diamino-6-(5'-triphosphoryl-3',4'-trihydroxy-2'-oxopentyl)-amino-4-oxopyrimidine (R04639, EC 3.5.4.16). Catalysed by GTP cyclohydrolase IA: folE; GTP cyclohydrolase I: CORN_1067.
5. 7,8-Dihydroneopterin 3'-triphosphate <=> 6-Carboxy-5,6,7,8-tetrahydropterin. 7,8-Dihydroneopterin 3'-triphosphate + H2O <=> 6-Carboxy-5,6,7,8-tetrahydropterin + Acetaldehyde + Triphosphate (R09959, EC 4.1.2.50). Catalysed by 6-pyruvoyltetrahydropterin/6-carboxytetrahydropterin synthase: queD (CORN_1503).
6. 6-Carboxy-5,6,7,8-tetrahydropterin <=> 7-Carboxy-7-carbaguanine. 6-Carboxy-5,6,7,8-tetrahydropterin <=> 7-Carboxy-7-carbaguanine + Ammonia (R10002, EC 4.3.99.3). Catalysed by 7-carboxy-7-deazaguanine synthase: queE (CORN_1504).
7. 7-Carboxy-7-carbaguanine <=> 7-Cyano-7-carbaguanine. 2 ATP + Ammonia + 7-Carboxy-7-carbaguanine <=> 2 AMP + 2 Diphosphate + 7-Cyano-7-carbaguanine (R09978, EC 6.3.4.20). Catalysed by 7-cyano-7-deazaguanine synthase: queC (CORN_0817).
8. 7-Cyano-7-carbaguanine <=> 7-Aminomethyl-7-carbaguanine. 7-Aminomethyl-7-carbaguanine + 2 NADP+ <=> 7-Cyano-7-carbaguanine + 2 NADPH + 2 H+ (R07605, EC 1.7.1.13). Catalysed by 7-cyano-7-deazaguanine reductase: queF (CORN_0011).

Shikimate pathway, phosphoenolpyruvate + erythrose-4P => chorismate (module M00022, complete in this genome):
1. Phosphoenolpyruvate + D-Erythrose 4-phosphate <=> 2-Dehydro-3-deoxy-D-arabino-heptonate 7-phosphate. Phosphoenolpyruvate + D-Erythrose 4-phosphate + H2O <=> 2-Dehydro-3-deoxy-D-arabino-heptonate 7-phosphate + Orthophosphate (R01826, EC 2.5.1.54). Catalysed by 3-deoxy-7-phosphoheptulonate synthase: aroG (CORN_1056).
2. 2-Dehydro-3-deoxy-D-arabino-heptonate 7-phosphate <=> 3-Dehydroquinate. 2-Dehydro-3-deoxy-D-arabino-heptonate 7-phosphate <=> 3-Dehydroquinate + Orthophosphate (R03083, EC 4.2.3.4). Catalysed by 3-dehydroquinate synthase: aroB (CORN_0786).
3. 3-Dehydroquinate <=> 3-Dehydroshikimate. 3-Dehydroquinate <=> 3-Dehydroshikimate + H2O (R03084, EC 4.2.1.10). Catalysed by 3-dehydroquinate dehydratase II: aroD (CORN_0233).
4. 3-Dehydroshikimate <=> Shikimate. Shikimate + NADP+ <=> 3-Dehydroshikimate + NADPH + H+ (R02413, EC 1.1.1.25). Catalysed by shikimate dehydrogenase: aroE (CORN_0509).
5. Shikimate <=> Shikimate 3-phosphate. ATP + Shikimate <=> ADP + Shikimate 3-phosphate (R02412, EC 2.7.1.71). Catalysed by shikimate kinase: aroK (CORN_0557).
6. Shikimate 3-phosphate <=> 5-O-(1-Carboxyvinyl)-3-phosphoshikimate. Phosphoenolpyruvate + Shikimate 3-phosphate <=> Orthophosphate + 5-O-(1-Carboxyvinyl)-3-phosphoshikimate (R03460, EC 2.5.1.19). Catalysed by 3-phosphoshikimate 1-carboxyvinyltransferase: aroA (CORN_1264).
7. 5-O-(1-Carboxyvinyl)-3-phosphoshikimate <=> Chorismate. 5-O-(1-Carboxyvinyl)-3-phosphoshikimate <=> Chorismate + Orthophosphate (R01714, EC 4.2.3.5). Catalysed by chorismate synthase: aroC (CORN_1567).

UDP-MurNAc biosynthesis, Fru-6P => UDP-MurNAc (module M00995, complete in this genome):
1. D-Fructose 6-phosphate <=> D-Glucosamine 6-phosphate. L-Glutamine + D-Fructose 6-phosphate <=> L-Glutamate + D-Glucosamine 6-phosphate (R00768, EC 2.6.1.16). Catalysed by glutamine---fructose-6-phosphate transaminase (isomerizing): glmS (CORN_0432).
2. D-Glucosamine 6-phosphate <=> alpha-D-Glucosamine 1-phosphate. alpha-D-Glucosamine 1-phosphate <=> D-Glucosamine 6-phosphate (R02060, EC 5.4.2.10). Catalysed by phosphoglucosamine mutase: glmM (CORN_1648).
3. alpha-D-Glucosamine 1-phosphate <=> N-Acetyl-alpha-D-glucosamine 1-phosphate. Acetyl-CoA + alpha-D-Glucosamine 1-phosphate <=> CoA + N-Acetyl-alpha-D-glucosamine 1-phosphate (R05332, EC 2.3.1.157). Catalysed by bifunctional UDP-N-acetylglucosamine pyrophosphorylase / glucosamine-1-phosphate N-acetyltransferase: glmU (CORN_1045).
4. N-Acetyl-alpha-D-glucosamine 1-phosphate <=> UDP-N-acetyl-alpha-D-glucosamine. UTP + N-Acetyl-alpha-D-glucosamine 1-phosphate <=> Diphosphate + UDP-N-acetyl-alpha-D-glucosamine (R00416, EC 2.7.7.23). Catalysed by bifunctional UDP-N-acetylglucosamine pyrophosphorylase / glucosamine-1-phosphate N-acetyltransferase: glmU.
5. UDP-N-acetyl-alpha-D-glucosamine <=> UDP-N-acetyl-3-(1-carboxyvinyl)-D-glucosamine. Phosphoenolpyruvate + UDP-N-acetyl-alpha-D-glucosamine <=> UDP-N-acetyl-3-(1-carboxyvinyl)-D-glucosamine + Orthophosphate (R00660, EC 2.5.1.7). Catalysed by UDP-N-acetylglucosamine 1-carboxyvinyltransferase: murA (CORN_0829).
6. UDP-N-acetyl-3-(1-carboxyvinyl)-D-glucosamine <=> UDP-N-acetylmuramate. UDP-N-acetylmuramate + NAD+ <=> UDP-N-acetyl-3-(1-carboxyvinyl)-D-glucosamine + NADH + H+ (R03191, EC 1.3.1.98). Catalysed by UDP-N-acetylmuramate dehydrogenase: murB (CORN_0160). Alternatively: UDP-N-acetylmuramate + NADP+ <=> UDP-N-acetyl-3-(1-carboxyvinyl)-D-glucosamine + NADPH + H+ (R03192, EC 1.3.1.98). Catalysed by UDP-N-acetylmuramate dehydrogenase: murB.

Threonine biosynthesis, aspartate => homoserine => threonine (module M00018, complete in this genome):
1. L-Aspartate <=> 4-Phospho-L-aspartate. ATP + L-Aspartate <=> ADP + 4-Phospho-L-aspartate (R00480, EC 2.7.2.4). Catalysed by aspartate kinase: lysC (CORN_0754).
2. 4-Phospho-L-aspartate <=> L-Aspartate 4-semialdehyde. L-Aspartate 4-semialdehyde + Orthophosphate + NADP+ <=> 4-Phospho-L-aspartate + NADPH + H+ (R02291, EC 1.2.1.11). Catalysed by aspartate-semialdehyde dehydrogenase: asd (CORN_0549).
3. L-Aspartate 4-semialdehyde <=> L-Homoserine. L-Homoserine + NAD+ <=> L-Aspartate 4-semialdehyde + NADH + H+ (R01773, EC 1.1.1.3). Catalysed by homoserine dehydrogenase: hom (CORN_1493). Alternatively: L-Homoserine + NADP+ <=> L-Aspartate 4-semialdehyde + NADPH + H+ (R01775, EC 1.1.1.3). Catalysed by homoserine dehydrogenase: hom.
4. L-Homoserine <=> O-Phospho-L-homoserine. ATP + L-Homoserine <=> ADP + O-Phospho-L-homoserine (R01771, EC 2.7.1.39). Catalysed by homoserine kinase: thrB (CORN_0222).
5. O-Phospho-L-homoserine <=> L-Threonine. O-Phospho-L-homoserine + H2O <=> L-Threonine + Orthophosphate (R01466, EC 4.2.3.1). Catalysed by threonine synthase: thrC (CORN_0963).

CMP-Pse5Ac7Ac biosynthesis, UDP-GlcNAc => CMP-Pse5Ac7Ac (module M01007, complete in this genome):
1. UDP-N-acetyl-alpha-D-glucosamine <=> UDP-2-acetamido-2,6-dideoxy-beta-L-arabino-hexos-4-ulose. UDP-N-acetyl-alpha-D-glucosamine <=> UDP-2-acetamido-2,6-dideoxy-beta-L-arabino-hexos-4-ulose + H2O (R09697, EC 4.2.1.115). Catalysed by UDP-N-acetylglucosamine 4,6-dehydratase: pseB (CORN_1370).
2. UDP-2-acetamido-2,6-dideoxy-beta-L-arabino-hexos-4-ulose <=> UDP-4-amino-4,6-dideoxy-N-acetyl-beta-L-altrosamine. UDP-4-amino-4,6-dideoxy-N-acetyl-beta-L-altrosamine + 2-Oxoglutarate <=> UDP-2-acetamido-2,6-dideoxy-beta-L-arabino-hexos-4-ulose + L-Glutamate (R09825, EC 2.6.1.92). Catalysed by UDP-4-amino-4,6-dideoxy-L-N-acetyl-beta-L-altrosamine transaminase: pseC (CORN_1371).
3. UDP-4-amino-4,6-dideoxy-N-acetyl-beta-L-altrosamine <=> UDP-2,4-bis(acetamido)-2,4,6-trideoxy-beta-L-altropyranose. UDP-4-amino-4,6-dideoxy-N-acetyl-beta-L-altrosamine + Acetyl-CoA <=> UDP-2,4-bis(acetamido)-2,4,6-trideoxy-beta-L-altropyranose + CoA (R09842, EC 2.3.1.202). Catalysed by UDP-4-amino-4,6-dideoxy-N-acetyl-beta-L-altrosamine N-acetyltransferase: pseH (CORN_1398), CORN_1401.
4. UDP-2,4-bis(acetamido)-2,4,6-trideoxy-beta-L-altropyranose <=> 2,4-Bis(acetamido)-2,4,6-trideoxy-beta-L-altropyranose. UDP-2,4-bis(acetamido)-2,4,6-trideoxy-beta-L-altropyranose + H2O <=> 2,4-Bis(acetamido)-2,4,6-trideoxy-beta-L-altropyranose + UDP (R09834, EC 3.6.1.57). Catalysed by UDP-2,4-diacetamido-2,4,6-trideoxy-beta-L-altropyranose hydrolase: pseG (CORN_1397).
5. 2,4-Bis(acetamido)-2,4,6-trideoxy-beta-L-altropyranose <=> Pseudaminic acid. 2,4-Bis(acetamido)-2,4,6-trideoxy-beta-L-altropyranose + Phosphoenolpyruvate + H2O <=> Pseudaminic acid + Orthophosphate (R09841, EC 2.5.1.97). Catalysed by pseudaminic acid synthase: pseI (CORN_0174).
6. Pseudaminic acid <=> CMP-pseudaminic acid. Pseudaminic acid + CTP <=> CMP-pseudaminic acid + Diphosphate (R09843, EC 2.7.7.81). Catalysed by pseudaminic acid cytidylyltransferase: pseF (CORN_1393).

Guanine ribonucleotide biosynthesis, IMP => GDP,GTP (module M00050, complete in this genome):
1. IMP <=> Xanthosine 5'-phosphate. IMP + NAD+ + H2O <=> Xanthosine 5'-phosphate + NADH + H+ (R01130, EC 1.1.1.205). Catalysed by IMP dehydrogenase: guaB (CORN_1232).
2. Xanthosine 5'-phosphate <=> GMP. ATP + Xanthosine 5'-phosphate + Ammonia <=> AMP + Diphosphate + GMP (R01230, EC 6.3.5.2). Catalysed by GMP synthase (glutamine-hydrolysing): guaA (CORN_0519). Alternatively: ATP + Xanthosine 5'-phosphate + L-Glutamine + H2O <=> AMP + Diphosphate + GMP + L-Glutamate (R01231, EC 6.3.5.2). Catalysed by GMP synthase (glutamine-hydrolysing): guaA.
3. GMP <=> GDP. ATP + GMP <=> ADP + GDP (R00332, EC 2.7.4.8). Catalysed by guanylate kinase: gmk (CORN_1159).
4. GDP <=> GTP. ATP + GDP <=> ADP + GTP (R00330, EC 2.7.4.6). Catalysed by nucleoside-diphosphate kinase: ndk.

Pyrimidine ribonucleotide biosynthesis, UMP => UDP/UTP,CDP/CTP (module M00052, complete in this genome):
1. UMP <=> UDP. ATP + UMP <=> ADP + UDP (R00158, EC 2.7.4.22). Catalysed by uridylate kinase: pyrH (CORN_0695).
2. UDP <=> UTP. ATP + UDP <=> ADP + UTP (R00156, EC 2.7.4.6). Catalysed by nucleoside-diphosphate kinase: ndk.
3. UTP <=> CTP. ATP + UTP + Ammonia <=> ADP + Orthophosphate + CTP (R00571, EC 6.3.4.2). Catalysed by CTP synthase: pyrG (CORN_0015). Alternatively: ATP + UTP + L-Glutamine + H2O <=> ADP + Orthophosphate + CTP + L-Glutamate (R00573, EC 6.3.4.2). Catalysed by CTP synthase: pyrG.
4. CTP <=> CDP. ATP + CDP <=> ADP + CTP (R00570, EC 2.7.4.6). Catalysed by nucleoside-diphosphate kinase: ndk.

ADP-LDmanHep biosynthesis, sedoheptulose-7P => ADP-LDmanHep (module M00064, complete in this genome):
1. Sedoheptulose 7-phosphate <=> D-glycero-beta-D-manno-Heptose 7-phosphate (R05645, EC 5.3.1.28). Catalysed by D-sedoheptulose 7-phosphate isomerase: CORN_0314, gmhA (CORN_0495).
2. D-glycero-beta-D-manno-Heptose 7-phosphate <=> D-glycero-beta-D-manno-Heptose 1,7-bisphosphate. ATP + D-glycero-beta-D-manno-Heptose 7-phosphate <=> ADP + D-glycero-beta-D-manno-Heptose 1,7-bisphosphate (R05646, EC 2.7.1.167). Catalysed by D-beta-D-heptose 7-phosphate kinase / D-beta-D-heptose 1-phosphate adenosyltransferase: waaE (CORN_0494).
3. D-glycero-beta-D-manno-Heptose 1,7-bisphosphate <=> D-glycero-beta-D-manno-Heptose 1-phosphate. D-glycero-beta-D-manno-Heptose 1,7-bisphosphate + H2O <=> D-glycero-beta-D-manno-Heptose 1-phosphate + Orthophosphate (R05647, EC 3.1.3.82). Catalysed by D-glycero-D-manno-heptose 1,7-bisphosphate phosphatase: gmhB (CORN_0492).
4. D-glycero-beta-D-manno-Heptose 1-phosphate <=> ADP-D-glycero-beta-D-manno-heptose. ATP + D-glycero-beta-D-manno-Heptose 1-phosphate <=> Diphosphate + ADP-D-glycero-beta-D-manno-heptose (R05644, EC 2.7.7.70). Catalysed by D-beta-D-heptose 7-phosphate kinase / D-beta-D-heptose 1-phosphate adenosyltransferase: waaE.
5. ADP-D-glycero-beta-D-manno-heptose <=> ADP-L-glycero-beta-D-manno-heptose (R05176, EC 5.1.3.20). Catalysed by ADP-L-glycero-D-manno-heptose 6-epimerase: waaD (CORN_0493).

Pentose phosphate pathway, non-oxidative phase, fructose-6P => ribose-5P (module M00007, complete in this genome):
1. D-Fructose 6-phosphate + D-Glyceraldehyde 3-phosphate <=> D-Erythrose 4-phosphate + D-Xylulose 5-phosphate (R01067, EC 2.2.1.1). Catalysed by transketolase: tkt (CORN_0119).
2. D-Erythrose 4-phosphate + D-Fructose 6-phosphate <=> Sedoheptulose 7-phosphate + D-Glyceraldehyde 3-phosphate. Sedoheptulose 7-phosphate + D-Glyceraldehyde 3-phosphate <=> D-Erythrose 4-phosphate + D-Fructose 6-phosphate (R08575, EC 2.2.1.2). Catalysed by transaldolase: tal (CORN_1444).
3. Sedoheptulose 7-phosphate + D-Glyceraldehyde 3-phosphate <=> D-Ribose 5-phosphate + D-Xylulose 5-phosphate (R01641, EC 2.2.1.1). Catalysed by transketolase: tkt.
4. D-Xylulose 5-phosphate <=> D-Ribulose 5-phosphate. D-Ribulose 5-phosphate <=> D-Xylulose 5-phosphate (R01529, EC 5.1.3.1). Catalysed by ribulose-phosphate 3-epimerase: rpe (CORN_1094).
5. D-Ribulose 5-phosphate <=> D-Ribose 5-phosphate. D-Ribose 5-phosphate <=> D-Ribulose 5-phosphate (R01056, EC 5.3.1.6). Catalysed by ribose 5-phosphate isomerase B: rpiB (CORN_0769).

Coenzyme A biosynthesis, pantothenate => CoA (module M00120, complete in this genome):
1. Pantothenate <=> D-4'-Phosphopantothenate. ATP + Pantothenate <=> ADP + D-4'-Phosphopantothenate (R03018, EC 2.7.1.33). Catalysed by type III pantothenate kinase: coaX (CORN_0498).
2. D-4'-Phosphopantothenate <=> (R)-4'-Phosphopantothenoyl-L-cysteine. CTP + D-4'-Phosphopantothenate + L-Cysteine <=> CMP + Diphosphate + (R)-4'-Phosphopantothenoyl-L-cysteine (R04231, EC 6.3.2.5). Catalysed by phosphopantothenoylcysteine decarboxylase / phosphopantothenate---cysteine ligase: dfp (CORN_1044).
3. (R)-4'-Phosphopantothenoyl-L-cysteine <=> Pantetheine 4'-phosphate. (R)-4'-Phosphopantothenoyl-L-cysteine <=> Pantetheine 4'-phosphate + CO2 (R03269, EC 4.1.1.36). Catalysed by phosphopantothenoylcysteine decarboxylase / phosphopantothenate---cysteine ligase: dfp.
4. Pantetheine 4'-phosphate <=> Dephospho-CoA. ATP + Pantetheine 4'-phosphate <=> Diphosphate + Dephospho-CoA (R03035, EC 2.7.7.3). Catalysed by pantetheine-phosphate adenylyltransferase: coaD (CORN_0842).
5. Dephospho-CoA <=> CoA. ATP + Dephospho-CoA <=> ADP + CoA (R00130, EC 2.7.1.24). Catalysed by dephospho-CoA kinase: coaE (CORN_0057).

Biotin biosynthesis, pimeloyl-ACP/CoA => biotin (module M00123, complete in this genome):
1. Pimeloyl-[acyl-carrier protein] <=> 8-Amino-7-oxononanoate. Pimeloyl-[acyl-carrier protein] + L-Alanine <=> 8-Amino-7-oxononanoate + Acyl-carrier protein + CO2 (R10124, EC 2.3.1.47). Catalysed by 8-amino-7-oxononanoate synthase: bioF (CORN_1466).
2. New starting compound: Pimeloyl-CoA <=> 8-Amino-7-oxononanoate. Pimeloyl-CoA + L-Alanine <=> 8-Amino-7-oxononanoate + CoA + CO2 (R03210, EC 2.3.1.47). Catalysed by 8-amino-7-oxononanoate synthase: bioF.
3. 8-Amino-7-oxononanoate <=> 7,8-Diaminononanoate. S-Adenosyl-L-methionine + 8-Amino-7-oxononanoate <=> S-Adenosyl-4-methylthio-2-oxobutanoate + 7,8-Diaminononanoate (R03231, EC 2.6.1.62). Catalysed by adenosylmethionine---8-amino-7-oxononanoate aminotransferase: bioA (CORN_1468).
4. 7,8-Diaminononanoate <=> Dethiobiotin. ATP + 7,8-Diaminononanoate + CO2 <=> ADP + Orthophosphate + Dethiobiotin (R03182, EC 6.3.3.3). Catalysed by dethiobiotin synthetase: bioD (CORN_1469).
5. Dethiobiotin <=> Biotin. Dethiobiotin + Sulfur donor + 2 S-Adenosyl-L-methionine + 2 e- + 2 H+ <=> Biotin + 2 L-Methionine + 2 5'-Deoxyadenosine (R01078, EC 2.8.1.6). Catalysed by biotin synthase: bioB (CORN_0164).

Molybdenum cofactor biosynthesis, GTP => molybdenum cofactor (module M00880, complete in this genome):
1. GTP <=> (8S)-3',8-Cyclo-7,8-dihydroguanosine 5'-triphosphate. GTP + S-Adenosyl-L-methionine + Reduced acceptor <=> (8S)-3',8-Cyclo-7,8-dihydroguanosine 5'-triphosphate + 5'-Deoxyadenosine + L-Methionine + Acceptor (R09394, EC 4.1.99.22). Catalysed by GTP 3',8-cyclase: moaA (CORN_1505).
2. (8S)-3',8-Cyclo-7,8-dihydroguanosine 5'-triphosphate <=> Precursor Z. (8S)-3',8-Cyclo-7,8-dihydroguanosine 5'-triphosphate + H2O <=> Precursor Z + Diphosphate (R11372, EC 4.6.1.17). Catalysed by cyclic pyranopterin monophosphate synthase: moaC (CORN_0149).
3. Precursor Z <=> Molybdopterin. Precursor Z + 2 Thiocarboxy-[sulfur-carrier protein] <=> Molybdopterin + 2 Sulfur-carrier protein (R09395, EC 2.8.1.12). Catalysed by molybdopterin synthase catalytic subunit: moaE (CORN_0354).
4. Molybdopterin <=> Adenylated molybdopterin. ATP + Molybdopterin <=> Diphosphate + Adenylated molybdopterin (R09726, EC 2.7.7.75). Catalysed by molybdopterin adenylyltransferase: mogA (CORN_0790).
5. Adenylated molybdopterin <=> Molybdoenzyme molybdenum cofactor. Adenylated molybdopterin + Molybdate <=> Molybdoenzyme molybdenum cofactor + AMP + H2O (R09735, EC 2.10.1.1). Catalysed by molybdopterin molybdotransferase: moeA1 (CORN_0353), moeA2 (CORN_0830).

Menaquinone biosynthesis, modified futalosine pathway (module M00931, complete in this genome):
1. Chorismate <=> 3-[(1-Carboxyvinyl)oxy]benzoate. Chorismate <=> 3-[(1-Carboxyvinyl)oxy]benzoate + H2O (R10666, EC 4.2.1.151). Catalysed by chorismate dehydratase: mqnA2 (CORN_1363).
2. 3-[(1-Carboxyvinyl)oxy]benzoate <=> 6-Amino-6-deoxyfutalosine. S-Adenosyl-L-methionine + 3-[(1-Carboxyvinyl)oxy]benzoate + H2O <=> 6-Amino-6-deoxyfutalosine + L-Methionine + HCO3- (R10667, EC 2.5.1.120). Catalysed by aminodeoxyfutalosine synthase: CORN_0434.
3. 6-Amino-6-deoxyfutalosine <=> Dehypoxanthine futalosine. 6-Amino-6-deoxyfutalosine + H2O <=> Dehypoxanthine futalosine + Adenine (R10668, EC 3.2.2.30). Catalysed by adenosylhomocysteine/aminodeoxyfutalosine nucleosidase: pfs (CORN_0207).
4. Dehypoxanthine futalosine <=> Cyclic dehypoxanthine futalosine. Dehypoxanthine futalosine + S-Adenosyl-L-methionine <=> Cyclic dehypoxanthine futalosine + 5'-Deoxyadenosine + L-Methionine (R08588, EC 1.21.98.1). Catalysed by cyclic dehypoxanthinyl futalosine synthase: mqnC (CORN_0773).
5. Cyclic dehypoxanthine futalosine <=> 1,4-Dihydroxy-6-naphthoate. Cyclic dehypoxanthine futalosine <=> 1,4-Dihydroxy-6-naphthoate + Glycerone (R08589, EC 4.1.99.29). Catalysed by 5,8-dihydroxy-2-naphthoate synthase: mqnD (CORN_0158).

Adenine ribonucleotide biosynthesis, IMP => ADP,ATP (module M00049, complete in this genome):
1. IMP <=> N6-(1,2-Dicarboxyethyl)-AMP. GTP + IMP + L-Aspartate <=> GDP + Orthophosphate + N6-(1,2-Dicarboxyethyl)-AMP (R01135, EC 6.3.4.4). Catalysed by adenylosuccinate synthase: purA (CORN_0374).
2. N6-(1,2-Dicarboxyethyl)-AMP <=> AMP. N6-(1,2-Dicarboxyethyl)-AMP <=> Fumarate + AMP (R01083, EC 4.3.2.2). Catalysed by adenylosuccinate lyase: purB (CORN_0028).
3. AMP <=> ADP. ATP + AMP <=> 2 ADP (R00127, EC 2.7.4.3). Catalysed by adenylate kinase: adk (CORN_0730).
4. ADP <=> ATP. ATP + NDP <=> ADP + Nucleoside triphosphate (R00331, EC 2.7.4.6). Catalysed by nucleoside-diphosphate kinase: ndk.

CMP-KDO biosynthesis, ribulose-5P => CMP-KDO (module M00063, complete in this genome):
1. D-Ribulose 5-phosphate <=> D-Arabinose 5-phosphate. D-Arabinose 5-phosphate <=> D-Ribulose 5-phosphate (R01530, EC 5.3.1.13). Catalysed by arabinose-5-phosphate isomerase: kpsF (CORN_0303).
2. D-Arabinose 5-phosphate <=> 3-Deoxy-D-manno-octulosonate 8-phosphate. 3-Deoxy-D-manno-octulosonate 8-phosphate + Orthophosphate <=> Phosphoenolpyruvate + D-Arabinose 5-phosphate + H2O (R03254, EC 2.5.1.55). Catalysed by 2-dehydro-3-deoxyphosphooctonate aldolase (KDO 8-P synthase): kdsA (CORN_0561).
3. 3-Deoxy-D-manno-octulosonate 8-phosphate <=> 3-Deoxy-D-manno-octulosonate. 3-Deoxy-D-manno-octulosonate 8-phosphate + H2O <=> 3-Deoxy-D-manno-octulosonate + Orthophosphate (R03350, EC 3.1.3.45). Catalysed by 3-deoxy-D-manno-octulosonate 8-phosphate phosphatase (KDO 8-P phosphatase): kdsC (CORN_0738).
4. 3-Deoxy-D-manno-octulosonate <=> CMP-3-deoxy-D-manno-octulosonate. CTP + 3-Deoxy-D-manno-octulosonate <=> Diphosphate + CMP-3-deoxy-D-manno-octulosonate (R03351, EC 2.7.7.38). Catalysed by 3-deoxy-manno-octulosonate cytidylyltransferase (CMP-KDO synthetase): kdsB (CORN_0964).

Fatty acid biosynthesis, initiation (module M00082, complete in this genome):
1. Acetyl-CoA <=> Malonyl-CoA. ATP + Acetyl-CoA + HCO3- <=> ADP + Orthophosphate + Malonyl-CoA (R00742, EC 6.4.1.2). Catalysed by acetyl-CoA carboxylase, biotin carboxylase subunit: accC (CORN_1367); acetyl-CoA carboxylase carboxyl transferase subunit alpha: accA (CORN_0296); acetyl-CoA carboxylase carboxyl transferase subunit beta: accD (CORN_0216); acetyl-CoA carboxylase biotin carboxyl carrier protein: accB (CORN_1368).
2. Malonyl-CoA <=> Malonyl-[acyl-carrier protein]. Malonyl-CoA + Acyl-carrier protein <=> CoA + Malonyl-[acyl-carrier protein] (R01626, EC 2.3.1.39). Catalysed by [acyl-carrier-protein] S-malonyltransferase: fabD (CORN_0206).
3. From the substrate of step 1: Acetyl-CoA <=> Acetyl-[acyl-carrier protein]. Reaction R01624. No gene is listed for this step.
4. Acetyl-[acyl-carrier protein] + Malonyl-[acyl-carrier protein] <=> Acetoacetyl-[acp]. Acetyl-[acyl-carrier protein] + Malonyl-[acyl-carrier protein] <=> Acetoacetyl-[acp] + CO2 + Acyl-carrier protein (R04355, EC 2.3.1.179). Catalysed by 3-oxoacyl-[acyl-carrier-protein] synthase II: fabF (CORN_0295).
- Alternative to steps 3-4: Acetyl-CoA + Malonyl-[acyl-carrier protein] <=> Acetoacetyl-[acp]. Acetyl-CoA + Malonyl-[acyl-carrier protein] <=> Acetoacetyl-[acp] + CoA + CO2 (R10707, EC 2.3.1.180). Catalysed by 3-oxoacyl-[acyl-carrier-protein] synthase III: CORN_1381, CORN_1385, CORN_1390, fabH (CORN_1415).

Thiamine salvage pathway, HMP/HET => TMP (module M00899, complete in this genome):
1. 5-(2-Hydroxyethyl)-4-methylthiazole <=> 4-Methyl-5-(2-phosphooxyethyl)thiazole. ATP + 5-(2-Hydroxyethyl)-4-methylthiazole <=> ADP + 4-Methyl-5-(2-phosphooxyethyl)thiazole (R04448, EC 2.7.1.50). Catalysed by hydroxyethylthiazole kinase: thiM (CORN_1193).
2. New starting compound: 4-Amino-5-hydroxymethyl-2-methylpyrimidine <=> 4-Amino-2-methyl-5-(phosphooxymethyl)pyrimidine. ATP + 4-Amino-5-hydroxymethyl-2-methylpyrimidine <=> ADP + 4-Amino-2-methyl-5-(phosphooxymethyl)pyrimidine (R03471, EC 2.7.1.49). Catalysed by hydroxymethylpyrimidine/phosphomethylpyrimidine kinase: thiD (CORN_1194).
3. 4-Amino-2-methyl-5-(phosphooxymethyl)pyrimidine <=> 4-Amino-5-hydroxymethyl-2-methylpyrimidine diphosphate. ATP + 4-Amino-2-methyl-5-(phosphooxymethyl)pyrimidine <=> ADP + 4-Amino-5-hydroxymethyl-2-methylpyrimidine diphosphate (R04509, EC 2.7.4.7). Catalysed by hydroxymethylpyrimidine/phosphomethylpyrimidine kinase: thiD.
4. 4-Amino-5-hydroxymethyl-2-methylpyrimidine diphosphate + 4-Methyl-5-(2-phosphooxyethyl)thiazole <=> Thiamin monophosphate. 4-Amino-5-hydroxymethyl-2-methylpyrimidine diphosphate + 4-Methyl-5-(2-phosphooxyethyl)thiazole <=> Diphosphate + Thiamin monophosphate (R03223, EC 2.5.1.3). Catalysed by thiamine-phosphate pyrophosphorylase: thiE (CORN_1192), CORN_1217.

GDP-DDmanHep biosynthesis, sedoheptulose-7P => GDP-DDmanHep (module M01028, complete in this genome):
1. Sedoheptulose 7-phosphate <=> D-glycero-alpha-D-manno-Heptose 7-phosphate (R09769, EC 5.3.1.28). Catalysed by D-sedoheptulose 7-phosphate isomerase: CORN_0314, gmhA.
2. D-glycero-alpha-D-manno-Heptose 7-phosphate <=> D-glycero-alpha-D-manno-Heptose 1,7-bisphosphate. D-glycero-alpha-D-manno-Heptose 7-phosphate + ATP <=> D-glycero-alpha-D-manno-Heptose 1,7-bisphosphate + ADP (R09770, EC 2.7.1.168). Catalysed by D-glycero-alpha-D-manno-heptose-7-phosphate kinase: CORN_0313.
